Chloroalkane and chloroalkene degradation in Listeria monocytogenes serotype 4b (strain F2365)
Subsystem of Path2Models BMID000000140507, a genome-scale metabolic model of Listeria monocytogenes serotype 4b (strain F2365). It holds 2 reactions and 1 gene.
The model assigns no subsystems; reactions are grouped by the KEGG pathway of their KEGG reaction, so a group may be only a fragment of its pathway. Arrows are two-way because the pipeline did not curate directions.

- H(+) + NADH(2-) + trans-3-Chloroallyl aldehyde <-> 3-chloroprop-2-en-1-ol + NAD(+) in the intracellular. trans-3-Chloro-2-propene-1-ol:NAD+ oxidoreductase (EC 1.1.1.1), encoded by LMOf2365_1656.
- H(+) + NADH(2-) + cis-3-Chloroallyl aldehyde <-> cis-3-chloroprop-2-en-1-ol + NAD(+) in the intracellular. cis-3-chloro-2-propene-1-ol:NAD+ oxidoreductase (EC 1.1.1.1), encoded by LMOf2365_1656.